Transport in Bradyrhizobium sp. Leaf396 (part 2 of 2)
Subsystem of Bradyrhizobium_sp__Leaf396_SEED_model (roschlec/phdproject), a genome-scale metabolic model of Bradyrhizobium sp. Leaf396. It holds 107 reactions and 304 genes.
The model file names no subsystems; reactions are grouped by the subsystem or pathway that their identifiers have in BiGG, VMH, KEGG or MetaCyc, so a group may be only a fragment of its pathway.

53. Glycine betaine transport via ABC system (rxn05181_c0), EC 3.A.1.12.-
   H2O [cytosol_0] + ATP [cytosol_0] + BET [extracellular_0] -> ADP [cytosol_0] + Phosphate [cytosol_0] + H+ [cytosol_0] + BET [cytosol_0]
   Genes: fig|1736363.4.peg.3082 or fig|1736363.4.peg.3081

54. Inorganic phosphate transporter (rxn05312_c0), EC 2.A.20.-.-
   Phosphate [cytosol_0] + H+ [cytosol_0] -> Phosphate [extracellular_0] + H+ [extracellular_0]
   Genes: fig|1736363.4.peg.44

55. formate transport in via proton symport (rxn05559_c0)
   Formate [extracellular_0] + H+ [extracellular_0] <-> Formate [cytosol_0] + H+ [cytosol_0]
   Genes: fig|1736363.4.peg.493

56. Gly-Try ABC transporters (rxn12851_c0), EC 3.A.1.5.-
   H2O [cytosol_0] + ATP [cytosol_0] + Gly-Tyr [extracellular_0] -> ADP [cytosol_0] + Phosphate [cytosol_0] + H+ [cytosol_0] + Gly-Tyr [cytosol_0]
   Genes: (fig|1736363.4.peg.5731 or fig|1736363.4.peg.3380 or fig|1736363.4.peg.4261 or fig|1736363.4.peg.5357 or fig|1736363.4.peg.2612 or fig|1736363.4.peg.1485) or (fig|1736363.4.peg.4232 or fig|1736363.4.peg.4259) or (fig|1736363.4.peg.5353 or fig|1736363.4.peg.3375 or fig|1736363.4.peg.5735 or fig|1736363.4.peg.3376 or fig|1736363.4.peg.7015 or fig|1736363.4.peg.6572 or fig|1736363.4.peg.5307) or (fig|1736363.4.peg.4257 or fig|1736363.4.peg.4740 or fig|1736363.4.peg.1481 or fig|1736363.4.peg.1834 or fig|1736363.4.peg.4234)

57. sulfate transporting ATPase (rxn05153_c0), EC 3.6.3.25
   H2O [cytosol_0] + ATP [cytosol_0] + Sulfate [extracellular_0] -> ADP [cytosol_0] + Phosphate [cytosol_0] + Sulfate [cytosol_0] + H+ [cytosol_0]
   Genes: fig|1736363.4.peg.2238 and unknown gene and fig|1736363.4.peg.2239 and unknown gene

58. sulfate transport in via proton symport (rxn05651_c0), EC 2.A.53.-.-
   Sulfate [extracellular_0] + H+ [extracellular_0] <-> Sulfate [cytosol_0] + H+ [cytosol_0]
   Genes: fig|1736363.4.peg.1445

59. ATP phosphohydrolase ferric ion transporting (rxn05195_c0), EC 3.6.3.30, 7.2.2.e
   H2O [cytosol_0] + ATP [cytosol_0] + fe3 [extracellular_0] -> ADP [cytosol_0] + Phosphate [cytosol_0] + H+ [cytosol_0] + fe3 [cytosol_0]
   Genes: unknown gene

60. Proton sodium antiport (rxn05209_c0)
   H+ [cytosol_0] + Na+ [extracellular_0] <-> H+ [extracellular_0] + Na+ [cytosol_0]
   Genes: (fig|1736363.4.peg.7 or fig|1736363.4.peg.1753 or fig|1736363.4.peg.5405 or fig|1736363.4.peg.3325) or ((fig|1736363.4.peg.3325 or fig|1736363.4.peg.5405 or fig|1736363.4.peg.1753 or fig|1736363.4.peg.7) and unknown gene)

61. nonpolar amino acid transporting ATPase (rxn05165_c0), EC 3.6.3.22
   H2O [cytosol_0] + ATP [cytosol_0] + L-Proline [extracellular_0] -> ADP [cytosol_0] + Phosphate [cytosol_0] + H+ [cytosol_0] + L-Proline [cytosol_0]
   Genes: fig|1736363.4.peg.3082 or fig|1736363.4.peg.3081

62. manganese transport in via proton symport (rxn05618_c0), EC 2.A.55.-.-
   Mn2+ [extracellular_0] + H+ [extracellular_0] -> Mn2+ [cytosol_0] + H+ [cytosol_0]
   Genes: fig|1736363.4.peg.4973 or fig|1736363.4.peg.688 or fig|1736363.4.peg.2451 or fig|1736363.4.peg.3752 or fig|1736363.4.peg.6583

63. cobalt transport in/out via permease (no H+) (rxn10474_c0)
   Co2+ [cytosol_0] <-> Co2+ [extracellular_0]
   Genes: fig|1736363.4.peg.1117

64. chlorideion transport out via diffusion (rxn10473_c0)
   Cl- [cytosol_0] <-> Cl- [extracellular_0]
   Genes: fig|1736363.4.peg.7311 or fig|1736363.4.peg.6846 or fig|1736363.4.peg.3873

65. Mercury (Hg+2) ABC transporter (rxn10343_c0)
   H2O [cytosol_0] + ATP [cytosol_0] + Hg2+ [cytosol_0] -> ADP [cytosol_0] + Phosphate [cytosol_0] + H+ [cytosol_0] + Hg2+ [extracellular_0]
   Genes: fig|1736363.4.peg.5572 or fig|1736363.4.peg.3184 or fig|1736363.4.peg.6422 or fig|1736363.4.peg.3223 or fig|1736363.4.peg.2433 or fig|1736363.4.peg.5679 or fig|1736363.4.peg.2589 or fig|1736363.4.peg.2485 or fig|1736363.4.peg.4675 or fig|1736363.4.peg.4674

66. oligopeptide transporting ATPase (rxn05544_c0), EC 3.6.3.23, 3.A.1.5.-
   H2O [cytosol_0] + ATP [cytosol_0] + Ala-Leu [extracellular_0] -> ADP [cytosol_0] + Phosphate [cytosol_0] + H+ [cytosol_0] + Ala-Leu [cytosol_0]
   Genes: (fig|1736363.4.peg.4261 or fig|1736363.4.peg.5357 or fig|1736363.4.peg.3380 or fig|1736363.4.peg.5731 or fig|1736363.4.peg.1485 or fig|1736363.4.peg.2612) or (fig|1736363.4.peg.4232 or fig|1736363.4.peg.4259) or (fig|1736363.4.peg.3375 or fig|1736363.4.peg.5353 or fig|1736363.4.peg.5307 or fig|1736363.4.peg.3376 or fig|1736363.4.peg.5735 or fig|1736363.4.peg.6572 or fig|1736363.4.peg.7015) or (fig|1736363.4.peg.4234 or fig|1736363.4.peg.1834 or fig|1736363.4.peg.1481 or fig|1736363.4.peg.4740 or fig|1736363.4.peg.4257)

67. nitrate transporting ATPase (rxn05171_c0), EC 3.6.3.26, 7.3.2.e
   H2O [cytosol_0] + ATP [cytosol_0] + Nitrate [extracellular_0] -> ADP [cytosol_0] + Phosphate [cytosol_0] + H+ [cytosol_0] + Nitrate [cytosol_0]
   Genes: fig|1736363.4.peg.5763 or fig|1736363.4.peg.2139

68. Nitrate reductase (Ubiquinol-8) (rxn10120_c0), EC 1.7.99.4
   2 H+ [cytosol_0] + Nitrate [cytosol_0] + Ubiquinol-8 [cytosol_0] -> H2O [cytosol_0] + 2 H+ [extracellular_0] + Nitrite [cytosol_0] + Ubiquinone-8 [cytosol_0]
   Genes: (fig|1736363.4.peg.1515 or fig|1736363.4.peg.2641) or (fig|1736363.4.peg.5075 and fig|1736363.4.peg.5077 and fig|1736363.4.peg.5076 and fig|1736363.4.peg.5074) or fig|1736363.4.peg.1874 or (fig|1736363.4.peg.1876 and unknown genes and fig|1736363.4.peg.1875)

69. nitrate transport in via proton symport (rxn05627_c0)
   H+ [extracellular_0] + Nitrate [extracellular_0] <-> H+ [cytosol_0] + Nitrate [cytosol_0]
   Genes: fig|1736363.4.peg.5073 or fig|1736363.4.peg.1331

70. cysteate transport via ABC system (rxn05599_c0)
   H2O [cytosol_0] + ATP [cytosol_0] + L-Cysteate [extracellular_0] -> ADP [cytosol_0] + Phosphate [cytosol_0] + H+ [cytosol_0] + L-Cysteate [cytosol_0]
   Genes: (fig|1736363.4.peg.5803 or fig|1736363.4.peg.4881 or fig|1736363.4.peg.5424 or fig|1736363.4.peg.1787) and (fig|1736363.4.peg.5093 or fig|1736363.4.peg.3837 or fig|1736363.4.peg.5423) and (fig|1736363.4.peg.3724 or fig|1736363.4.peg.1496)

71. oligopeptide transporting ATPase (rxn05537_c0), EC 3.6.3.23
   H2O [cytosol_0] + ATP [cytosol_0] + gly-asp-L [extracellular_0] -> ADP [cytosol_0] + Phosphate [cytosol_0] + H+ [cytosol_0] + gly-asp-L [cytosol_0]
   Genes: (fig|1736363.4.peg.3380 or fig|1736363.4.peg.5731 or fig|1736363.4.peg.5357 or fig|1736363.4.peg.4261 or fig|1736363.4.peg.2612 or fig|1736363.4.peg.1485) or (fig|1736363.4.peg.4259 or fig|1736363.4.peg.4232) or (fig|1736363.4.peg.5353 or fig|1736363.4.peg.3375 or fig|1736363.4.peg.5307 or fig|1736363.4.peg.5735 or fig|1736363.4.peg.3376 or fig|1736363.4.peg.6572 or fig|1736363.4.peg.7015) or (fig|1736363.4.peg.4740 or fig|1736363.4.peg.1481 or fig|1736363.4.peg.4234 or fig|1736363.4.peg.1834 or fig|1736363.4.peg.4257)

72. phosphate transport inout via three Na plus symporter (rxn05313_c0), EC 2.A.58.-.-
   Phosphate [extracellular_0] + 3 Na+ [extracellular_0] <-> Phosphate [cytosol_0] + 3 Na+ [cytosol_0]
   Genes: fig|1736363.4.peg.414

73. Hydrogenase (Demethylmenaquinone-8: 2 protons) (rxn10117_c0), EC 1.18.99.1
   2 H+ [cytosol_0] + H2 [cytosol_0] + 2-Demethylmenaquinone 8 [cytosol_0] -> 2 H+ [extracellular_0] + 2-Demethylmenaquinol 8 [cytosol_0]
   Genes: (fig|1736363.4.peg.3994 or fig|1736363.4.peg.3674) and (fig|1736363.4.peg.3677 or fig|1736363.4.peg.3675 or fig|1736363.4.peg.3993)

74. MOPS transport via ABC system (rxn05620_c0)
   H2O [cytosol_0] + ATP [cytosol_0] + MOPS [extracellular_0] -> ADP [cytosol_0] + Phosphate [cytosol_0] + H+ [cytosol_0] + MOPS [cytosol_0]
   Genes: (fig|1736363.4.peg.3724 or fig|1736363.4.peg.1496) and (fig|1736363.4.peg.3837 or fig|1736363.4.peg.5093 or fig|1736363.4.peg.5423) and (fig|1736363.4.peg.5803 or fig|1736363.4.peg.4881 or fig|1736363.4.peg.5424 or fig|1736363.4.peg.1787)

75. sulfoacetate transport via ABC system (rxn05656_c0)
   H2O [cytosol_0] + ATP [cytosol_0] + Sulfoacetate [extracellular_0] -> ADP [cytosol_0] + Phosphate [cytosol_0] + H+ [cytosol_0] + Sulfoacetate [cytosol_0]
   Genes: (fig|1736363.4.peg.1787 or fig|1736363.4.peg.5424 or fig|1736363.4.peg.4881 or fig|1736363.4.peg.5803) and (fig|1736363.4.peg.5093 or fig|1736363.4.peg.3837 or fig|1736363.4.peg.5423) and (fig|1736363.4.peg.3724 or fig|1736363.4.peg.1496)

76. Dipeptide transport via ABC system (gly-pro-L) (rxn05538_c0), EC 3.A.1.5.-
   H2O [cytosol_0] + ATP [cytosol_0] + gly-pro-L [extracellular_0] -> ADP [cytosol_0] + Phosphate [cytosol_0] + H+ [cytosol_0] + gly-pro-L [cytosol_0]
   Genes: (fig|1736363.4.peg.1485 or fig|1736363.4.peg.2612 or fig|1736363.4.peg.5357 or fig|1736363.4.peg.4261 or fig|1736363.4.peg.3380 or fig|1736363.4.peg.5731) or (fig|1736363.4.peg.4232 or fig|1736363.4.peg.4259) or (fig|1736363.4.peg.5307 or fig|1736363.4.peg.3376 or fig|1736363.4.peg.5735 or fig|1736363.4.peg.6572 or fig|1736363.4.peg.7015 or fig|1736363.4.peg.5353 or fig|1736363.4.peg.3375) or (fig|1736363.4.peg.4257 or fig|1736363.4.peg.1834 or fig|1736363.4.peg.4234 or fig|1736363.4.peg.4740 or fig|1736363.4.peg.1481)

77. cytochrome-c oxidase (H+/e- = 2) (rxn10043_c0), EC 1.9.3.1
   0.5 O2 [cytosol_0] + 6 H+ [cytosol_0] + 2 Cytochrome c2+ [cytosol_0] <-> H2O [cytosol_0] + 4 H+ [extracellular_0] + 2 Cytochrome c3+ [cytosol_0]
   Genes: unknown gene and (fig|1736363.4.peg.5777 or fig|1736363.4.peg.5771 or fig|1736363.4.peg.1703 or fig|1736363.4.peg.7321) and (fig|1736363.4.peg.1706 or fig|1736363.4.peg.7321 or fig|1736363.4.peg.1707 or fig|1736363.4.peg.5770) and (fig|1736363.4.peg.5769 or fig|1736363.4.peg.1709 or fig|1736363.4.peg.7320)

78. thiosulfate transport via ABC system (rxn05176_c0), EC 3.6.3.25, 7.3.2.d
   H2O [cytosol_0] + ATP [cytosol_0] + H2S2O3 [extracellular_0] -> ADP [cytosol_0] + Phosphate [cytosol_0] + H+ [cytosol_0] + H2S2O3 [cytosol_0]
   Genes: fig|1736363.4.peg.2239

79. maltohexaose transport via ABC system (rxn10174_c0)
   H2O [cytosol_0] + ATP [cytosol_0] + Maltohexaose [extracellular_0] -> ADP [cytosol_0] + Phosphate [cytosol_0] + H+ [cytosol_0] + Maltohexaose [cytosol_0]
   Genes: (fig|1736363.4.peg.879 or fig|1736363.4.peg.2626 or fig|1736363.4.peg.7306 or fig|1736363.4.peg.1899 or fig|1736363.4.peg.7336) or (fig|1736363.4.peg.2627 or fig|1736363.4.peg.7335 or fig|1736363.4.peg.1900 or fig|1736363.4.peg.7305 or fig|1736363.4.peg.878) or fig|1736363.4.peg.2628

80. Gly-Leu ABC transporters (rxn12849_c0), EC 3.A.1.5.-
   H2O [cytosol_0] + ATP [cytosol_0] + Gly-Leu [extracellular_0] -> ADP [cytosol_0] + Phosphate [cytosol_0] + H+ [cytosol_0] + Gly-Leu [cytosol_0]
   Genes: (fig|1736363.4.peg.2612 or fig|1736363.4.peg.1485 or fig|1736363.4.peg.5731 or fig|1736363.4.peg.3380 or fig|1736363.4.peg.5357 or fig|1736363.4.peg.4261) or (fig|1736363.4.peg.4232 or fig|1736363.4.peg.4259) or (fig|1736363.4.peg.3375 or fig|1736363.4.peg.5353 or fig|1736363.4.peg.5735 or fig|1736363.4.peg.3376 or fig|1736363.4.peg.6572 or fig|1736363.4.peg.7015 or fig|1736363.4.peg.5307) or (fig|1736363.4.peg.1481 or fig|1736363.4.peg.4740 or fig|1736363.4.peg.1834 or fig|1736363.4.peg.4234 or fig|1736363.4.peg.4257)

81. nonpolar amino acid transporting ATPase (rxn05179_c0), EC 3.6.3.22
   H2O [cytosol_0] + ATP [cytosol_0] + L-Isoleucine [extracellular_0] -> ADP [cytosol_0] + Phosphate [cytosol_0] + H+ [cytosol_0] + L-Isoleucine [cytosol_0]
   Genes: (fig|1736363.4.peg.5504 or fig|1736363.4.peg.3088 or fig|1736363.4.peg.945 or fig|1736363.4.peg.480 or fig|1736363.4.peg.7276 or fig|1736363.4.peg.2567 or fig|1736363.4.peg.7435 or fig|1736363.4.peg.39 or fig|1736363.4.peg.6915 or fig|1736363.4.peg.5807 or fig|1736363.4.peg.7405 or fig|1736363.4.peg.5278 or fig|1736363.4.peg.7419 or fig|1736363.4.peg.3807 or fig|1736363.4.peg.5456 or fig|1736363.4.peg.3368 or fig|1736363.4.peg.7088) or (fig|1736363.4.peg.3370 or fig|1736363.4.peg.3087 or fig|1736363.4.peg.1604 or fig|1736363.4.peg.7280 or fig|1736363.4.peg.6919 or fig|1736363.4.peg.3111) or (fig|1736363.4.peg.4929 or fig|1736363.4.peg.7278 or fig|1736363.4.peg.6917 or fig|1736363.4.peg.7407 or fig|1736363.4.peg.5502 or fig|1736363.4.peg.7436 or fig|1736363.4.peg.3805 or fig|1736363.4.peg.5809 or fig|1736363.4.peg.5280 or fig|1736363.4.peg.3366 or fig|1736363.4.peg.481 or fig|1736363.4.peg.42 or fig|1736363.4.peg.7086 or fig|1736363.4.peg.947 or fig|1736363.4.peg.3090) or (fig|1736363.4.peg.5808 or fig|1736363.4.peg.7420 or fig|1736363.4.peg.3806 or fig|1736363.4.peg.5505 or fig|1736363.4.peg.7277 or fig|1736363.4.peg.1607 or fig|1736363.4.peg.3367 or fig|1736363.4.peg.6916 or fig|1736363.4.peg.946 or fig|1736363.4.peg.1606 or fig|1736363.4.peg.7087 or fig|1736363.4.peg.4926 or fig|1736363.4.peg.7410) or (fig|1736363.4.peg.6918 or fig|1736363.4.peg.7437 or fig|1736363.4.peg.7421 or fig|1736363.4.peg.5503 or fig|1736363.4.peg.1605 or fig|1736363.4.peg.7279 or fig|1736363.4.peg.3804 or fig|1736363.4.peg.7408 or fig|1736363.4.peg.482 or fig|1736363.4.peg.3365 or fig|1736363.4.peg.3089 or fig|1736363.4.peg.2566 or fig|1736363.4.peg.5281 or fig|1736363.4.peg.4918 or fig|1736363.4.peg.5495 or fig|1736363.4.peg.41 or fig|1736363.4.peg.7085 or fig|1736363.4.peg.4928 or fig|1736363.4.peg.5810 or fig|1736363.4.peg.5457)

82. Biotin ABC transporter (rxn05223_c0)
   H2O [cytosol_0] + ATP [cytosol_0] + BIOT [extracellular_0] -> ADP [cytosol_0] + Phosphate [cytosol_0] + H+ [cytosol_0] + BIOT [cytosol_0]
   Genes: fig|1736363.4.peg.274

83. O2 transport via diffusion (rxn05468_c0)
   O2 [extracellular_0] <-> O2 [cytosol_0]
   Genes: unknown gene

84. Vitamin ABC transport (rxn05187_c0)
   H2O [cytosol_0] + ATP [cytosol_0] + Vitamin B12 [extracellular_0] -> ADP [cytosol_0] + Phosphate [cytosol_0] + H+ [cytosol_0] + Vitamin B12 [cytosol_0]
   Genes: unknown genes and fig|1736363.4.peg.463

85. Dipeptide transport via ABC system (gly-glu) (rxn05534_c0)
   H2O [cytosol_0] + ATP [cytosol_0] + gly-glu-L [extracellular_0] -> ADP [cytosol_0] + Phosphate [cytosol_0] + H+ [cytosol_0] + gly-glu-L [cytosol_0]
   Genes: (fig|1736363.4.peg.2612 or fig|1736363.4.peg.1485 or fig|1736363.4.peg.3380 or fig|1736363.4.peg.5731 or fig|1736363.4.peg.5357 or fig|1736363.4.peg.4261) or (fig|1736363.4.peg.4232 or fig|1736363.4.peg.4259) or (fig|1736363.4.peg.3375 or fig|1736363.4.peg.5353 or fig|1736363.4.peg.7015 or fig|1736363.4.peg.6572 or fig|1736363.4.peg.5735 or fig|1736363.4.peg.3376 or fig|1736363.4.peg.5307) or (fig|1736363.4.peg.4257 or fig|1736363.4.peg.1834 or fig|1736363.4.peg.4234 or fig|1736363.4.peg.1481 or fig|1736363.4.peg.4740)

86. methanesulfonate transport via ABC system (rxn05621_c0)
   H2O [cytosol_0] + ATP [cytosol_0] + methanesulfonate [extracellular_0] -> ADP [cytosol_0] + Phosphate [cytosol_0] + H+ [cytosol_0] + methanesulfonate [cytosol_0]
   Genes: (fig|1736363.4.peg.3837 or fig|1736363.4.peg.5093 or fig|1736363.4.peg.5423) and (fig|1736363.4.peg.3724 or fig|1736363.4.peg.1496) and (fig|1736363.4.peg.5424 or fig|1736363.4.peg.1787 or fig|1736363.4.peg.5803 or fig|1736363.4.peg.4881)

87. oligopeptide transporting ATPase (rxn05540_c0), EC 3.6.3.23, 3.A.1.5.-
   H2O [cytosol_0] + ATP [cytosol_0] + Ala-Gln [extracellular_0] -> ADP [cytosol_0] + Phosphate [cytosol_0] + H+ [cytosol_0] + Ala-Gln [cytosol_0]
   Genes: (fig|1736363.4.peg.5731 or fig|1736363.4.peg.3380 or fig|1736363.4.peg.4261 or fig|1736363.4.peg.5357 or fig|1736363.4.peg.2612 or fig|1736363.4.peg.1485) or (fig|1736363.4.peg.4232 or fig|1736363.4.peg.4259) or (fig|1736363.4.peg.5735 or fig|1736363.4.peg.3376 or fig|1736363.4.peg.6572 or fig|1736363.4.peg.7015 or fig|1736363.4.peg.5307 or fig|1736363.4.peg.5353 or fig|1736363.4.peg.3375) or (fig|1736363.4.peg.1834 or fig|1736363.4.peg.4234 or fig|1736363.4.peg.1481 or fig|1736363.4.peg.4740 or fig|1736363.4.peg.4257)

88. Uracil permease (rxn05197_c0), EC 2.A.40.-.-
   H+ [extracellular_0] + Uracil [extracellular_0] <-> H+ [cytosol_0] + Uracil [cytosol_0]
   Genes: fig|1736363.4.peg.2008

89. Dipeptide transport via ABC system (met-ala) (rxn05536_c0), EC 3.A.1.5.-
   H2O [cytosol_0] + ATP [cytosol_0] + met-L-ala-L [extracellular_0] -> ADP [cytosol_0] + Phosphate [cytosol_0] + H+ [cytosol_0] + met-L-ala-L [cytosol_0]
   Genes: (fig|1736363.4.peg.5357 or fig|1736363.4.peg.4261 or fig|1736363.4.peg.5731 or fig|1736363.4.peg.3380 or fig|1736363.4.peg.1485 or fig|1736363.4.peg.2612) or (fig|1736363.4.peg.4259 or fig|1736363.4.peg.4232) or (fig|1736363.4.peg.5307 or fig|1736363.4.peg.5735 or fig|1736363.4.peg.3376 or fig|1736363.4.peg.6572 or fig|1736363.4.peg.7015 or fig|1736363.4.peg.3375 or fig|1736363.4.peg.5353) or (fig|1736363.4.peg.4257 or fig|1736363.4.peg.1481 or fig|1736363.4.peg.4740 or fig|1736363.4.peg.4234 or fig|1736363.4.peg.1834)

90. nonpolar amino acid transporting ATPase (rxn05168_c0), EC 3.6.3.22
   H2O [cytosol_0] + ATP [cytosol_0] + L-Valine [extracellular_0] -> ADP [cytosol_0] + Phosphate [cytosol_0] + H+ [cytosol_0] + L-Valine [cytosol_0]
   Genes: (fig|1736363.4.peg.7276 or fig|1736363.4.peg.480 or fig|1736363.4.peg.3088 or fig|1736363.4.peg.5504 or fig|1736363.4.peg.945 or fig|1736363.4.peg.39 or fig|1736363.4.peg.7435 or fig|1736363.4.peg.2567 or fig|1736363.4.peg.7419 or fig|1736363.4.peg.3807 or fig|1736363.4.peg.5278 or fig|1736363.4.peg.7405 or fig|1736363.4.peg.5807 or fig|1736363.4.peg.6915 or fig|1736363.4.peg.3368 or fig|1736363.4.peg.7088 or fig|1736363.4.peg.5456) or (fig|1736363.4.peg.6919 or fig|1736363.4.peg.3111 or fig|1736363.4.peg.1604 or fig|1736363.4.peg.3087 or fig|1736363.4.peg.7280 or fig|1736363.4.peg.3370) or (fig|1736363.4.peg.5280 or fig|1736363.4.peg.481 or fig|1736363.4.peg.3366 or fig|1736363.4.peg.3090 or fig|1736363.4.peg.42 or fig|1736363.4.peg.7086 or fig|1736363.4.peg.947 or fig|1736363.4.peg.6917 or fig|1736363.4.peg.7278 or fig|1736363.4.peg.4929 or fig|1736363.4.peg.5502 or fig|1736363.4.peg.7407 or fig|1736363.4.peg.5809 or fig|1736363.4.peg.3805 or fig|1736363.4.peg.7436) or (fig|1736363.4.peg.7087 or fig|1736363.4.peg.7410 or fig|1736363.4.peg.4926 or fig|1736363.4.peg.1607 or fig|1736363.4.peg.3367 or fig|1736363.4.peg.946 or fig|1736363.4.peg.1606 or fig|1736363.4.peg.6916 or fig|1736363.4.peg.3806 or fig|1736363.4.peg.5505 or fig|1736363.4.peg.7277 or fig|1736363.4.peg.5808 or fig|1736363.4.peg.7420) or (fig|1736363.4.peg.41 or fig|1736363.4.peg.5495 or fig|1736363.4.peg.4918 or fig|1736363.4.peg.5281 or fig|1736363.4.peg.2566 or fig|1736363.4.peg.5457 or fig|1736363.4.peg.5810 or fig|1736363.4.peg.4928 or fig|1736363.4.peg.7085 or fig|1736363.4.peg.7279 or fig|1736363.4.peg.1605 or fig|1736363.4.peg.5503 or fig|1736363.4.peg.7421 or fig|1736363.4.peg.7437 or fig|1736363.4.peg.6918 or fig|1736363.4.peg.3089 or fig|1736363.4.peg.3365 or fig|1736363.4.peg.482 or fig|1736363.4.peg.3804 or fig|1736363.4.peg.7408)

91. Dipeptide transport via ABC system (gly-asn) (rxn05546_c0), EC 3.A.1.5.-
   H2O [cytosol_0] + ATP [cytosol_0] + gly-asn-L [extracellular_0] -> ADP [cytosol_0] + Phosphate [cytosol_0] + H+ [cytosol_0] + gly-asn-L [cytosol_0]
   Genes: (fig|1736363.4.peg.2612 or fig|1736363.4.peg.1485 or fig|1736363.4.peg.3380 or fig|1736363.4.peg.5731 or fig|1736363.4.peg.5357 or fig|1736363.4.peg.4261) or (fig|1736363.4.peg.4232 or fig|1736363.4.peg.4259) or (fig|1736363.4.peg.5353 or fig|1736363.4.peg.3375 or fig|1736363.4.peg.5307 or fig|1736363.4.peg.3376 or fig|1736363.4.peg.5735 or fig|1736363.4.peg.6572 or fig|1736363.4.peg.7015) or (fig|1736363.4.peg.4257 or fig|1736363.4.peg.4234 or fig|1736363.4.peg.1834 or fig|1736363.4.peg.1481 or fig|1736363.4.peg.4740)

92. Potassium uptake (rxn05206_c0), EC 1.A.1.-.-
   K+ [extracellular_0] <-> K+ [cytosol_0]
   Genes: fig|1736363.4.peg.1755 or fig|1736363.4.peg.3093

93. oligopeptide transporting ATPase (rxn05543_c0), EC 3.6.3.23, 3.A.1.5.-
   H2O [cytosol_0] + ATP [cytosol_0] + Ala-His [extracellular_0] -> ADP [cytosol_0] + Phosphate [cytosol_0] + H+ [cytosol_0] + Ala-His [cytosol_0]
   Genes: (fig|1736363.4.peg.2612 or fig|1736363.4.peg.1485 or fig|1736363.4.peg.3380 or fig|1736363.4.peg.5731 or fig|1736363.4.peg.4261 or fig|1736363.4.peg.5357) or (fig|1736363.4.peg.4232 or fig|1736363.4.peg.4259) or (fig|1736363.4.peg.3375 or fig|1736363.4.peg.5353 or fig|1736363.4.peg.5307 or fig|1736363.4.peg.5735 or fig|1736363.4.peg.3376 or fig|1736363.4.peg.7015 or fig|1736363.4.peg.6572) or (fig|1736363.4.peg.1481 or fig|1736363.4.peg.4740 or fig|1736363.4.peg.1834 or fig|1736363.4.peg.4234 or fig|1736363.4.peg.4257)

94. L lysine transport out via proton antiport reversible (rxn05305_c0)
   L-Lysine [cytosol_0] + H+ [extracellular_0] <-> L-Lysine [extracellular_0] + H+ [cytosol_0]
   Genes: fig|1736363.4.peg.3071

95. CO2 transporter via diffusion (rxn05467_c0)
   CO2 [extracellular_0] <-> CO2 [cytosol_0]
   Genes: unknown gene

96. D-Glucose-ABC transport (rxn05147_c0), EC 7.5.2.-
   H2O [cytosol_0] + ATP [cytosol_0] + D-Glucose [extracellular_0] -> ADP [cytosol_0] + Phosphate [cytosol_0] + D-Glucose [cytosol_0] + H+ [cytosol_0]
   Genes: (unknown gene and fig|1736363.4.peg.6003 and unknown gene) or fig|1736363.4.peg.2628

97. Glucose dehydrogenase (ubiquinone-8 as acceptor) (rxn10116_c0)
   H2O [cytosol_0] + D-Glucose [cytosol_0] + Ubiquinone-8 [extracellular_0] -> H+ [cytosol_0] + GLCN [cytosol_0] + Ubiquinol-8 [extracellular_0]
   Genes: fig|1736363.4.peg.3831 or fig|1736363.4.peg.7171 or fig|1736363.4.peg.4440

98. Octadecanoate transport via proton symport (rxn10161_c0)
   ocdca [extracellular_0] + H+ [extracellular_0] -> ocdca [cytosol_0] + H+ [cytosol_0]
   Genes: unknown gene

99. folate transport via proton simport (rxn05255_c0)
   Folate [extracellular_0] + H+ [extracellular_0] -> H+ [cytosol_0] + Folate [cytosol_0]
   Genes: unknown gene

100. Copper transport via ABC system (rxn10481_c0)
   H2O [cytosol_0] + ATP [cytosol_0] + Cu2+ [extracellular_0] -> ADP [cytosol_0] + Phosphate [cytosol_0] + Cu2+ [cytosol_0] + H+ [cytosol_0]
   Genes: fig|1736363.4.peg.5679 or fig|1736363.4.peg.3223 or fig|1736363.4.peg.2433 or fig|1736363.4.peg.2589 or fig|1736363.4.peg.2485 or fig|1736363.4.peg.4675 or fig|1736363.4.peg.4674 or fig|1736363.4.peg.3184 or fig|1736363.4.peg.5572 or fig|1736363.4.peg.6422 or fig|1736363.4.peg.1469

101. Copper transporting ATPase (rxn05528_c0), EC 3.6.3.-, 3.6.3.4, 3.A.3.-.-
   H2O [cytosol_0] + ATP [cytosol_0] + Cu2+ [cytosol_0] -> ADP [cytosol_0] + Phosphate [cytosol_0] + Cu2+ [extracellular_0] + H+ [cytosol_0]
   Genes: fig|1736363.4.peg.2433 or fig|1736363.4.peg.3223 or fig|1736363.4.peg.5679 or fig|1736363.4.peg.2485 or fig|1736363.4.peg.2589 or fig|1736363.4.peg.4675 or fig|1736363.4.peg.4674 or fig|1736363.4.peg.3184 or fig|1736363.4.peg.5572 or fig|1736363.4.peg.1469 or fig|1736363.4.peg.6422

102. zinc transport via ABC system (rxn05150_c0), EC 3.A.1.15.-, 7.2.2.s
   H2O [cytosol_0] + ATP [cytosol_0] + Zn2+ [extracellular_0] -> ADP [cytosol_0] + Phosphate [cytosol_0] + Zn2+ [cytosol_0] + H+ [cytosol_0]
   Genes: fig|1736363.4.peg.4351 and fig|1736363.4.peg.4352 and fig|1736363.4.peg.4353

103. ZN2t4 (rxn05315_c0)
   Zn2+ [cytosol_0] + H+ [extracellular_0] + K+ [extracellular_0] <-> Zn2+ [extracellular_0] + H+ [cytosol_0] + K+ [cytosol_0]
   Genes: fig|1736363.4.peg.6655 or fig|1736363.4.peg.6579 or fig|1736363.4.peg.2583 or fig|1736363.4.peg.2436 or fig|1736363.4.peg.2584

104. Mg2 plus importing ATPase (rxn10571_c0), EC 3.6.3.2, 7.2.2.m
   H2O [cytosol_0] + ATP [cytosol_0] + Mg [extracellular_0] -> ADP [cytosol_0] + Phosphate [cytosol_0] + H+ [cytosol_0] + Mg [cytosol_0]
   Genes: unknown gene

105. magnesium transport in/out via permease (no H+) (rxn05616_c0), EC 1.A.35.-.-
   Mg [cytosol_0] <-> Mg [extracellular_0]
   Genes: fig|1736363.4.peg.1117

106. monosaccharide transporting ATPase (rxn05160_c0), EC 3.6.3.17
   H2O [cytosol_0] + ATP [cytosol_0] + D-Ribose [extracellular_0] -> ADP [cytosol_0] + Phosphate [cytosol_0] + H+ [cytosol_0] + D-Ribose [cytosol_0]
   Genes: (fig|1736363.4.peg.5728 or fig|1736363.4.peg.6701 or fig|1736363.4.peg.716) and unknown gene and (fig|1736363.4.peg.717 or fig|1736363.4.peg.5726) and unknown gene

107. D-ribose transport out via ABC system (rxn05644_c0), EC 3.A.1.2.-
   H2O [cytosol_0] + ATP [cytosol_0] + D-Ribose [cytosol_0] -> ADP [cytosol_0] + Phosphate [cytosol_0] + H+ [cytosol_0] + D-Ribose [extracellular_0]
   Genes: (fig|1736363.4.peg.716 or fig|1736363.4.peg.6701 or fig|1736363.4.peg.5728) and unknown gene and (fig|1736363.4.peg.717 or fig|1736363.4.peg.5726) and unknown gene